AGORA2 Staphylococcus epidermidis NIHLM067: Phenylpropanoid biosynthesis
Organism: Staphylococcus epidermidis NIHLM067
4 reactions and 2 genes.

1. Coniferyl aldehyde:NADP oxidoreductase
   Coniferaldehyde + Water + Nicotinamide adenine dinucleotide phosphate ⇌ Ferulate + 2 proton + Nicotinamide adenine dinucleotide phosphate - reduced  (cytosol)
   Genes: hemA [WP_001830773.1] or HMPREF9991_RS04450

2. Coniferyl aldehyde:NAD oxidoreductase
   Coniferaldehyde + Water + Nicotinamide adenine dinucleotide ⇌ Ferulate + 2 proton + Nicotinamide adenine dinucleotide - reduced  (cytosol)
   Genes: HMPREF9991_RS04450 or hemA [WP_001830773.1]

3. sinapoyl aldehyde:NADP oxidoreductase
   Water + Nicotinamide adenine dinucleotide phosphate + Sinapaldehyde ⇌ 2 proton + Nicotinamide adenine dinucleotide phosphate - reduced + Sinapate  (cytosol)
   Genes: HMPREF9991_RS04450 or hemA [WP_001830773.1]

4. sinapoyl aldehyde:NAD oxidoreductase
   Water + Nicotinamide adenine dinucleotide + Sinapaldehyde ⇌ 2 proton + Nicotinamide adenine dinucleotide - reduced + Sinapate  (cytosol)
   Genes: hemA [WP_001830773.1] or HMPREF9991_RS04450